sucrose degradation V (sucrose alpha-glucosidase) in an organism or community that the file does not name
Subsystem of Mada106 (Talon-Jost/SynCom), a genome-scale metabolic model of an organism or community that the file does not name. It holds 10 reactions and 4 genes.

1. sucrose glucohydrolase, EC 3.2.1.20
   H2O + Sucrose => D-Glucose + D-Fructose  (cytosol)
   Genes: gnl_DSMZ_unitig_0_quiver_consensus_1512483_1513994 or gnl_DSMZ_unitig_0_quiver_consensus_2127741_2129282

2. ATP:D-fructose 1-phosphotransferase, EC 2.7.1.3
   ATP + D-Fructose => H+ + ADP + D-fructose-1-phosphate  (cytosol)

3. D-Fructose 1-phosphate D-glyceraldehyde-3-phosphate-lyase, EC 4.1.2.13, 4.1.2.7
   D-fructose-1-phosphate <=> Glycerone-phosphate + D-Glyceraldehyde  (cytosol)
   Genes: gnl_DSMZ_unitig_0_quiver_consensus_197993_198970

4. D-glyceraldehyde-3-phosphate aldose-ketose-isomerase, EC 5.3.1.1
   Glyceraldehyde3-phosphate <=> Glycerone-phosphate  (cytosol)
   Genes: gnl_DSMZ_unitig_0_quiver_consensus_1682706_1681930

5. D-fructose-1,6-bisphosphate D-glyceraldehyde-3-phosphate-lyase (glycerone-phosphate-forming), EC 4.1.2.13, 4.1.2.7
   D-fructose-1,6-bisphosphate <=> Glycerone-phosphate + Glyceraldehyde3-phosphate  (cytosol)
   Genes: gnl_DSMZ_unitig_0_quiver_consensus_197993_198970

6. Sedoheptulose 1,7-bisphosphate D-glyceraldehyde-3-phosphate-lyase, EC 4.1.2.13, 4.1.2.7
   Sedoheptulose 1,7-bisphosphate <=> Glycerone-phosphate + D-Erythrose4-phosphate  (cytosol)
   Genes: gnl_DSMZ_unitig_0_quiver_consensus_197993_198970

7. beta-D-fructose-1,6-bisphosphate D-glyceraldehyde-3-phosphate-lyase (glycerone-phosphate-forming), EC 4.1.2.13, 4.1.2.7
   1,6-di-O-phosphonato-beta-D-fructofuranose <=> Glycerone-phosphate + Glyceraldehyde3-phosphate  (cytosol)
   Genes: gnl_DSMZ_unitig_0_quiver_consensus_197993_198970

8. ATP:D-glyceraldehyde 3-phosphotransferase, EC 2.7.1.28
   ATP + D-Glyceraldehyde => H+ + ADP + Glyceraldehyde3-phosphate  (cytosol)

9. ATP:sedoheptulose 1-phosphotransferase, EC 2.7.1.3
   ATP + Volemulose => ADP + Sedoheptulose 1-phosphate  (cytosol)

10. ATP:sedoheptulose 1-phosphotransferase, EC 2.7.1.3
   ATP + beta-D-Sedoheptulose => ADP + Sedoheptulose 1-phosphate  (cytosol)